Cardiolipin Biosynthesis CL(14:0/20:4(5Z,8Z,11Z,14Z)/16:1(9Z)/22:5(7Z,10Z,13Z,16Z,19Z)) (PW203779)

Organism: Homo sapiens
Category: Metabolic

Description:
Cardiolipin (CL) is an important component of the inner mitochondrial membrane where it constitutes about 20% of the total lipid composition. It is essential for the optimal function of numerous enzymes that are involved in mitochondrial energy metabolism (Wikipedia). Cardiolipin biosynthesis occurs mainly in the mitochondria, but there also exists an alternative synthesis route for CDP-diacylglycerol that takes place in the endoplasmic reticulum. This second route may supplement this pathway. All membrane-localized enzymes are coloured dark green in the image. First, dihydroxyacetone phosphate (or glycerone phosphate) from glycolysis is used by the cytosolic enzyme glycerol-3-phosphate dehydrogenase [NAD(+)] to synthesize sn-glycerol 3-phosphate. Second, the mitochondrial outer membrane enzyme glycerol-3-phosphate acyltransferase esterifies an acyl-group to the sn-1 position of sn-glycerol 3-phosphate to form 1-acyl-sn-glycerol 3-phosphate (lysophosphatidic acid or LPA). Third, the enzyme 1-acyl-sn-glycerol-3-phosphate acyltransferase converts LPA into phosphatidic acid (PA or 1,2-diacyl-sn-glycerol 3-phosphate) by esterifying an acyl-group to the sn-2 position of the glycerol backbone. PA is then transferred to the inner mitochondrial membrane to continue cardiolipin synthesis. Fourth, magnesium-dependent phosphatidate cytidylyltransferase catalyzes the conversion of PA into CDP-diacylglycerol. Fifth, CDP-diacylglycerol--glycerol-3-phosphate 3-phosphatidyltransferase synthesizes phosphatidylglycerophosphate (PGP). Sixth, phosphatidylglycerophosphatase and protein-tyrosine phosphatase dephosphorylates PGP to form phosphatidylglycerol (PG). Last, cardiolipin synthase catalyzes the synthesis of cardiolipin by transferring a phosphatidyl group from a second CDP-diacylglycerol to PG. It requires a divalent metal cation cofactor.

Proteins:
Glycerol-3-phosphate dehydrogenase [NAD(+)], cytoplasmic (GPD1, P21695); 1-Acyl-sn-glycerol-3-phosphate acyltransferase epsilon (AGPAT5, Q9NUQ2); Phosphatidate cytidylyltransferase 2 (CDS2, O95674); CDP-diacylglycerol--glycerol-3-phosphate 3-phosphatidyltransferase, mitochondrial (PGS1, Q32NB8); Phosphatidylglycerophosphatase and protein-tyrosine phosphatase 1 (PTPMT1, Q8WUK0); Cardiolipin synthase (CRLS1, Q9UJA2); Glycerol-3-phosphate acyltransferase

Genes in the diagram:
GPAM

Metabolites:
Arachidonyl-CoA; CDP-DG(14:0/20:4(5Z,8Z,11Z,14Z)); CDP-DG(16:1(9Z)/22:5(7Z,10Z,13Z,16Z,19Z)); Coenzyme A; Cytidine monophosphate; Cytidine triphosphate; Dihydroxyacetone phosphate; Glycerol 3-phosphate; Hydrogen Ion; LysoPA(14:0/0:0); NAD; NADH; PA(14:0/20:4(5Z,8Z,11Z,14Z)); PG(16:0/16:0); PGP(14:0/20:4(5Z,8Z,11Z,14Z)); Phosphate; Pyrophosphate; Tetradecanoyl-CoA ; Water

Reactions among these elements:
1. Dihydroxyacetone phosphate + NADH => Glycerol 3-phosphate + NAD; catalyst: Glycerol-3-phosphate dehydrogenase [NAD(+)], cytoplasmic (GPD1)
2. CDP-DG(14:0/20:4(5Z,8Z,11Z,14Z)) + Glycerol 3-phosphate => PGP(14:0/20:4(5Z,8Z,11Z,14Z)) + Cytidine monophosphate; catalyst: CDP-diacylglycerol--glycerol-3-phosphate 3-phosphatidyltransferase, mitochondrial
3. Tetradecanoyl-CoA  + Glycerol 3-phosphate => Coenzyme A + LysoPA(14:0/0:0); catalyst: Glycerol-3-phosphate acyltransferase (GPAM), glycerol-3-phosphate acyltransferase
4. LysoPA(14:0/0:0) + Arachidonyl-CoA => Coenzyme A + PA(14:0/20:4(5Z,8Z,11Z,14Z)); catalyst: 1-Acyl-sn-glycerol-3-phosphate acyltransferase epsilon

References:
PMID 16678169, PMID 21173190, PMID 22409430, PMID 16460752